OLB12 (asaldivar93/cobra): genome-scale metabolic model of an organism or community that the file does not name
File OL12.xml in the GitHub repository asaldivar93/cobra.

The model has 1427 reactions, 1288 metabolites and 3005 genes. Metabolites by compartment: cytosol 1142, extracellular 95, periplasm 47, intramembrane 4.
The model file names no subsystems; reactions are grouped by the subsystem or pathway that their identifiers have in BiGG, VMH, KEGG or MetaCyc, so a group may be only a fragment of its pathway.

Subsystems (reactions, genes):
- Reactions with no subsystem: 1197, 2738
- Transport: 123, 275
- Exchange and demand reactions: 107, 0

Biomass reaction _BIOMASS_OL12: 0.73224 Amino_Acids + 0.73224 FAME + 0.73224 Phospholipids + 0.73224 Intracellular_Metabolites + 0.73224 Cofactors + 0.73224 Peptidoglycan + 0.73224 RNA + 0.73224 DNA + 0.73224 Ectoine + 0.73224 Carbohydrates + 0.0063 ATP + 0.0063 H2O + 0.001 Nicotinamide adenine dinucleotide phosphate - reduced + 0.002 Nicotinamide adenine dinucleotide - reduced => biomass + 0.0063 ADP + 0.0063 Phosphate + 0.00772769 PROTON cy + 0.001 Nicotinamide adenine dinucleotide phosphate + 0.002 Nicotinamide adenine dinucleotide